Carbon fixation pathways in prokaryotes - Arsenophonus apicola aApi_AU
KEGG pathway aapc00720
Organism: Arsenophonus apicola aApi_AU (Prokaryotes > Bacteria > Enterobacteria > Arsenophonus)
Projected from a reference pathway through KEGG orthologs, so not all of it need apply to this organism.
Only part of this genome's gene assignments is listed here.
Class: Metabolism > Energy metabolism

## Phosphate acetyltransferase-acetate kinase pathway, acetyl-CoA => acetate (module M00579, complete in this genome)
Step 1: Acetyl-CoA <=> Acetyl phosphate. Acetyl-CoA + Orthophosphate <=> CoA + Acetyl phosphate (R00230, EC 2.3.1.8). Catalysed by phosphate acetyltransferase: pta (QG404_06255).
Step 2: Acetyl phosphate <=> Acetate. ATP + Acetate <=> ADP + Acetyl phosphate (R00315, EC 2.7.2.1). Catalysed by acetate kinase: QG404_06260.

## Reductive citrate cycle (Arnon-Buchanan cycle) (module M00173, partly present)
Step 1: Acetyl-CoA => Pyruvate. 2 Reduced ferredoxin + Acetyl-CoA + CO2 + 2 H+ <=> 2 Oxidized ferredoxin + Pyruvate + CoA (R01196, EC 1.2.7.1). Catalysed by pyruvate-ferredoxin/flavodoxin oxidoreductase: nifJ (QG404_06030). Alternatively: Pyruvate + CoA + Oxidized flavodoxin <=> Acetyl-CoA + CO2 + Reduced flavodoxin (R10866, EC 1.2.8.1). Catalysed by pyruvate-ferredoxin/flavodoxin oxidoreductase: nifJ.
Step 2: Pyruvate => Phosphoenolpyruvate. ATP + Pyruvate + H2O <=> AMP + Phosphoenolpyruvate + Orthophosphate (R00199, EC 2.7.9.2). Catalysed by pyruvate, water dikinase: ppsA (QG404_07840).
Step 3: Phosphoenolpyruvate => Oxaloacetate. Orthophosphate + Oxaloacetate <=> H2O + Phosphoenolpyruvate + CO2 (R00345, EC 4.1.1.31). Catalysed by phosphoenolpyruvate carboxylase: ppc (QG404_14465).
Step 4: Oxaloacetate => (S)-Malate. (S)-Malate + NAD+ <=> Oxaloacetate + NADH + H+ (R00342, EC 1.1.1.37). Catalysed by malate dehydrogenase: mdh (QG404_02400).
Step 5: (S)-Malate <=> Fumarate. (S)-Malate <=> Fumarate + H2O (R01082, EC 4.2.1.2). Catalysed by fumarate hydratase, class II: fumC (QG404_08420).
Step 6: Fumarate <=> Succinate. Quinone + Succinate <=> Hydroquinone + Fumarate (R02164, EC 1.3.5.1). Catalysed by succinate dehydrogenase flavoprotein subunit: sdhA (QG404_10640); succinate dehydrogenase iron-sulfur subunit: QG404_10635; succinate dehydrogenase cytochrome b subunit: sdhC (QG404_10650); succinate dehydrogenase membrane anchor subunit: sdhD (QG404_10645); succinate dehydrogenase flavoprotein subunit: frdA (QG404_13430); succinate dehydrogenase iron-sulfur subunit: QG404_13435; succinate dehydrogenase subunit C: frdC (QG404_13440); succinate dehydrogenase subunit D: frdD (QG404_13445).
Step 7: Succinate => Succinyl-CoA. ATP + Succinate + CoA <=> ADP + Orthophosphate + Succinyl-CoA (R00405, EC 6.2.1.5). Catalysed by succinyl-CoA synthetase alpha subunit: sucD (QG404_10615); succinyl-CoA synthetase beta subunit: sucC (QG404_10620).
Step 8: Succinyl-CoA => 2-Oxoglutarate. Reaction R01197.
Step 9: 2-Oxoglutarate => Isocitrate. Isocitrate + NADP+ <=> 2-Oxoglutarate + CO2 + NADPH + H+ (R00267, EC 1.1.1.42). Catalysed by isocitrate dehydrogenase: icd (QG404_07155).
Step 10: Isocitrate => cis-Aconitate. Isocitrate <=> cis-Aconitate + H2O (R01900, EC 4.2.1.3). Catalysed by aconitate hydratase 2 / 2-methylisocitrate dehydratase: acnB (QG404_05045).
Step 11: cis-Aconitate => Citrate. Citrate <=> cis-Aconitate + H2O (R01325, EC 4.2.1.3). Catalysed by aconitate hydratase 2 / 2-methylisocitrate dehydratase: acnB.
Step 12: Citrate => (3S)-Citryl-CoA. Reaction R01322.
Step 13: (3S)-Citryl-CoA => Oxaloacetate + Acetyl-CoA. Reaction R00354.

## Further reactions
* Acetyl-CoA => Malonyl-CoA. ATP + Acetyl-CoA + HCO3- <=> ADP + Orthophosphate + Malonyl-CoA (R00742, EC 6.4.1.2). Catalysed by acetyl-CoA carboxylase, biotin carboxylase subunit: accC (QG404_13325); acetyl-CoA carboxylase carboxyl transferase subunit alpha: accA (QG404_03825); acetyl-CoA carboxylase carboxyl transferase subunit beta: accD (QG404_06190); acetyl-CoA carboxylase biotin carboxyl carrier protein: accB (QG404_13320).
* CO2 => Formate. CO2 + Hydrogen <=> Formate (R12754, EC 1.17.98.5). Catalysed by formate dehydrogenase (hydrogenase) / hydrogen-dependent carbon dioxide reductase: fdhF (QG404_05595).
* 10-Formyltetrahydrofolate => 5,10-Methenyltetrahydrofolate. 5,10-Methenyltetrahydrofolate + H2O <=> 10-Formyltetrahydrofolate + H+ (R01655, EC 3.5.4.9). Catalysed by methylenetetrahydrofolate dehydrogenase (NADP+) / methenyltetrahydrofolate cyclohydrolase: folD (QG404_04640).
* 5,10-Methenyltetrahydrofolate => 5,10-Methylenetetrahydrofolate. 5,10-Methylenetetrahydrofolate + NADP+ <=> 5,10-Methenyltetrahydrofolate + NADPH (R01220, EC 1.5.1.5). Catalysed by methylenetetrahydrofolate dehydrogenase (NADP+) / methenyltetrahydrofolate cyclohydrolase: folD.
* Acetate => Acetyl-CoA. ATP + Acetate + CoA <=> AMP + Diphosphate + Acetyl-CoA (R00235, EC 6.2.1.1). Catalysed by acetyl-CoA synthetase: acs (QG404_01280).

## Modules complete in this genome
* Phosphate acetyltransferase-acetate kinase pathway, acetyl-CoA => acetate (M00579)
